One subsystem of bin_001 (David-Lee86/min-com-choc), a genome-scale metabolic model of an organism or community that the file does not name: 3 reactions and 1 gene.

- (S)-(+)-allantoin + H2O → H+ + allantoate in the cytosol. (S)(+)-Allantoin amidohydrolase, no gene assigned.
- 2 H+ + allantoate + H2O → (S)-ureidoglycine + ammonium + CO2 in the cytosol. allantoate amidinohydrolase (decarboxylating), encoded by bin_001_contig3_115478_116728_-.
- (S)-ureidoglycine + H2O → (S)-ureidoglycolate + ammonium in the cytosol. Ureidoglycine aminohydrolase, no gene assigned.

Subsystem: allantoin degradation to ureidoglycolate II (ammonia producing)